Metabolic pathways - Cavenderia fasciculata (cellular slime mold) (part 2 of 7)
KEGG pathway dfa01100
Organism: Cavenderia fasciculata (cellular slime mold) (Eukaryotes > Protists > Amoebozoa > Dictyostelia)
Genes are placed on KEGG's reference pathway by orthology. The organism may not use every step.

Citrate cycle (TCA cycle, Krebs cycle) (module M00009, partly present)
4. 2-Oxoglutarate + Enzyme N6-(lipoyl)lysine => [Dihydrolipoyllysine-residue succinyltransferase] S-succinyldihydrolipoyllysine. 2-Oxoglutarate + Thiamin diphosphate <=> 3-Carboxy-1-hydroxypropyl-ThPP + CO2 (R00621, EC 1.2.4.2). Catalysed by 2-oxoglutarate dehydrogenase E1 component: ogdh (DFA_11025). Then: 3-Carboxy-1-hydroxypropyl-ThPP + Enzyme N6-(lipoyl)lysine <=> [Dihydrolipoyllysine-residue succinyltransferase] S-succinyldihydrolipoyllysine + Thiamin diphosphate (R03316, EC 1.2.4.2). Catalysed by 2-oxoglutarate dehydrogenase E1 component: ogdh. Alternatively: 2-Oxoglutarate + Enzyme N6-(lipoyl)lysine <=> [Dihydrolipoyllysine-residue succinyltransferase] S-succinyldihydrolipoyllysine + CO2 (R01700, EC 1.2.4.2). Catalysed by 2-oxoglutarate dehydrogenase E1 component: ogdh.
5. [Dihydrolipoyllysine-residue succinyltransferase] S-succinyldihydrolipoyllysine => Succinyl-CoA + Enzyme N6-(dihydrolipoyl)lysine. Succinyl-CoA + Enzyme N6-(dihydrolipoyl)lysine <=> CoA + [Dihydrolipoyllysine-residue succinyltransferase] S-succinyldihydrolipoyllysine (R02570, EC 2.3.1.61). Catalysed by 2-oxoglutarate dehydrogenase E2 component (dihydrolipoamide succinyltransferase): odhB (DFA_07529).
6. Enzyme N6-(dihydrolipoyl)lysine <=> Enzyme N6-(lipoyl)lysine. Enzyme N6-(dihydrolipoyl)lysine + NAD+ <=> Enzyme N6-(lipoyl)lysine + NADH + H+ (R07618, EC 1.8.1.4). Catalysed by dihydrolipoyl dehydrogenase: lpd, DFA_06299.
7. Succinyl-CoA <=> Succinate. GTP + Succinate + CoA <=> GDP + Orthophosphate + Succinyl-CoA (R00432, EC 6.2.1.4). Catalysed by succinyl-CoA synthetase alpha subunit: scsA (DFA_09906); succinyl-CoA synthetase beta subunit: scsB (DFA_06056), scsC (DFA_06269). Alternatively: ITP + Succinate + CoA <=> IDP + Orthophosphate + Succinyl-CoA (R00727, EC 6.2.1.4). Catalysed by succinyl-CoA synthetase alpha subunit: scsA; succinyl-CoA synthetase beta subunit: scsB, scsC.
8. Succinate <=> Fumarate. Quinone + Succinate <=> Hydroquinone + Fumarate (R02164, EC 1.3.5.1). Catalysed by succinate dehydrogenase (ubiquinone) flavoprotein subunit: sdhA (DFA_01593); succinate dehydrogenase (ubiquinone) cytochrome b560 subunit: sdhC (DFA_02826); succinate dehydrogenase (ubiquinone) membrane anchor subunit: sdhD (DFA_05926).
9. Fumarate <=> (S)-Malate. (S)-Malate <=> Fumarate + H2O (R01082, EC 4.2.1.2). Catalysed by fumarate hydratase, class II: fumH (DFA_10203).
10. (S)-Malate <=> Oxaloacetate. Reaction R00342 (mdhB, mdhC, mdhA), as in step 6 of module M00012.

Tetrahydrofolate biosynthesis, GTP => THF (module M00126, partly present)
1. GTP <=> Formamidopyrimidine nucleoside triphosphate. Reaction R00428 (gchA), as in step 1 of module M00842.
2. Formamidopyrimidine nucleoside triphosphate <=> 2,5-Diaminopyrimidine nucleoside triphosphate. Reaction R05046 (gchA), as in step 2 of module M00842.
3. 2,5-Diaminopyrimidine nucleoside triphosphate <=> 2,5-Diamino-6-(5'-triphosphoryl-3',4'-trihydroxy-2'-oxopentyl)-amino-4-oxopyrimidine. Reaction R05048 (gchA), as in step 3 of module M00842.
4. 2,5-Diamino-6-(5'-triphosphoryl-3',4'-trihydroxy-2'-oxopentyl)-amino-4-oxopyrimidine <=> 7,8-Dihydroneopterin 3'-triphosphate. Reaction R04639 (gchA), as in step 4 of module M00842.
5. 7,8-Dihydroneopterin 3'-triphosphate <=> Dihydroneopterin phosphate. Reaction R04638. No gene is listed for this step.
6. Dihydroneopterin phosphate <=> 7,8-Dihydroneopterin. Reaction R04621. No gene is listed for this step.
* Alternative to steps 5-6: 7,8-Dihydroneopterin 3'-triphosphate <=> 7,8-Dihydroneopterin. 7,8-Dihydroneopterin 3'-triphosphate + 3 H2O <=> 7,8-Dihydroneopterin + 3 Orthophosphate (R04620, EC 3.1.3.1). Catalysed by alkaline phosphatase: alp (DFA_00822).
7. 7,8-Dihydroneopterin <=> 6-(Hydroxymethyl)-7,8-dihydropterin. 7,8-Dihydroneopterin <=> Glycolaldehyde + 6-(Hydroxymethyl)-7,8-dihydropterin (R03504, EC 4.1.2.25). Catalysed by dihydroneopterin aldolase / 2-amino-4-hydroxy-6-hydroxymethyldihydropteridine diphosphokinase / dihydropteroate synthase: fol1 (DFA_08871).
8. 6-(Hydroxymethyl)-7,8-dihydropterin <=> 6-Hydroxymethyl-7,8-dihydropterin diphosphate. ATP + 6-(Hydroxymethyl)-7,8-dihydropterin <=> AMP + 6-Hydroxymethyl-7,8-dihydropterin diphosphate (R03503, EC 2.7.6.3). Catalysed by dihydroneopterin aldolase / 2-amino-4-hydroxy-6-hydroxymethyldihydropteridine diphosphokinase / dihydropteroate synthase: fol1.
9. From the product of step 7: 6-(Hydroxymethyl)-7,8-dihydropterin <=> Dihydropteroate. 6-(Hydroxymethyl)-7,8-dihydropterin + 4-Aminobenzoate <=> Dihydropteroate + H2O (R03066, EC 2.5.1.15). Catalysed by dihydroneopterin aldolase / 2-amino-4-hydroxy-6-hydroxymethyldihydropteridine diphosphokinase / dihydropteroate synthase: fol1.
10. From the product of step 8: 6-Hydroxymethyl-7,8-dihydropterin diphosphate <=> Dihydropteroate. 6-Hydroxymethyl-7,8-dihydropterin diphosphate + 4-Aminobenzoate <=> Diphosphate + Dihydropteroate (R03067, EC 2.5.1.15). Catalysed by dihydroneopterin aldolase / 2-amino-4-hydroxy-6-hydroxymethyldihydropteridine diphosphokinase / dihydropteroate synthase: fol1.
11. Dihydropteroate <=> Dihydrofolate. ATP + Dihydropteroate + L-Glutamate <=> ADP + Orthophosphate + Dihydrofolate (R02237, EC 6.3.2.17). Catalysed by folylpolyglutamate synthase: folC (DFA_00455).
12. Dihydrofolate <=> Tetrahydrofolate. Tetrahydrofolate + NAD+ <=> Dihydrofolate + NADH + H+ (R00936, EC 1.5.1.3). Catalysed by dihydrofolate reductase: DFA_12124. Alternatively: Tetrahydrofolate + NADP+ <=> Dihydrofolate + NADPH + H+ (R00939, EC 1.5.1.3). Catalysed by dihydrofolate reductase: DFA_12124.

Ergocalciferol biosynthesis, FPP => ergosterol/ergocalciferol (module M00102, partly present)
1. trans,trans-Farnesyl diphosphate <=> Presqualene diphosphate. 2 trans,trans-Farnesyl diphosphate <=> Diphosphate + Presqualene diphosphate (R00702, EC 2.5.1.21). Catalysed by farnesyl-diphosphate farnesyltransferase: fdfT (DFA_00629).
2. Presqualene diphosphate <=> Squalene. Presqualene diphosphate + NADPH + H+ <=> Diphosphate + Squalene + NADP+ (R02872, EC 2.5.1.21). Catalysed by farnesyl-diphosphate farnesyltransferase: fdfT.
3. Squalene <=> (S)-2,3-Epoxysqualene. Squalene + Oxygen + [Reduced NADPH---hemoprotein reductase] <=> (S)-2,3-Epoxysqualene + [Oxidized NADPH---hemoprotein reductase] + H2O (R02874, EC 1.14.14.17). Catalysed by squalene monooxygenase: sqle (DFA_07098).
4. (S)-2,3-Epoxysqualene <=> Lanosterol. Reaction R03199. No gene is listed for this step.
5. Lanosterol <=> 4,4-Dimethyl-5alpha-cholesta-8,14,24-trien-3beta-ol. Lanosterol + 3 [Reduced NADPH---hemoprotein reductase] + 3 Oxygen <=> 4,4-Dimethyl-5alpha-cholesta-8,14,24-trien-3beta-ol + Formate + 3 [Oxidized NADPH---hemoprotein reductase] + 4 H2O (R05640, EC 1.14.14.154). Catalysed by sterol 14alpha-demethylase: CYP51 (DFA_04411).
6. 4,4-Dimethyl-5alpha-cholesta-8,14,24-trien-3beta-ol <=> 14-Demethyllanosterol. Reaction R05639. No gene is listed for this step.
7. 14-Demethyllanosterol <=> 4alpha-Methylzymosterol-4-carboxylate. 14-Demethyllanosterol + 6 Ferrocytochrome b5 + 3 Oxygen + 6 H+ <=> 4alpha-Methylzymosterol-4-carboxylate + 6 Ferricytochrome b5 + 4 H2O (R07509, EC 1.14.18.9). Catalysed by methylsterol monooxygenase: DFA_04635.
8. 4alpha-Methylzymosterol-4-carboxylate <=> 3-Keto-4-methylzymosterol. 4alpha-Methylzymosterol-4-carboxylate + NADP+ <=> 3-Keto-4-methylzymosterol + NADPH + H+ + CO2 (R07494, EC 1.1.1.170). Catalysed by sterol-4alpha-carboxylate 3-dehydrogenase (decarboxylating): DFA_04893.
9. 3-Keto-4-methylzymosterol <=> 4alpha-Methylzymosterol. Reaction R07495. No gene is listed for this step.
10. 4alpha-Methylzymosterol <=> 4alpha-Carboxy-5alpha-cholesta-8,24-dien-3beta-ol. 4alpha-Methylzymosterol + 6 Ferrocytochrome b5 + 3 Oxygen + 6 H+ <=> 4alpha-Carboxy-5alpha-cholesta-8,24-dien-3beta-ol + 6 Ferricytochrome b5 + 4 H2O (R12403, EC 1.14.18.9). Catalysed by methylsterol monooxygenase: DFA_04635.
11. 4alpha-Carboxy-5alpha-cholesta-8,24-dien-3beta-ol <=> Zymosterone. 4alpha-Carboxy-5alpha-cholesta-8,24-dien-3beta-ol + NADP+ <=> Zymosterone + NADPH + H+ + CO2 (R12404, EC 1.1.1.170). Catalysed by sterol-4alpha-carboxylate 3-dehydrogenase (decarboxylating): DFA_04893.
12. Zymosterone <=> Zymosterol. Reaction R12405. No gene is listed for this step.
13. Zymosterol <=> Fecosterol. S-Adenosyl-L-methionine + Zymosterol <=> S-Adenosyl-L-homocysteine + Fecosterol (R04427, EC 2.1.1.41). Catalysed by sterol 24-C-methyltransferase: smt1 (DFA_09943).
14. Fecosterol <=> Episterol (R07497). Catalysed by C-8 sterol isomerase: erg2 (DFA_09314).
15. Episterol <=> 5-Dehydroepisterol. Episterol + 2 Ferrocytochrome b5 + Oxygen + 2 H+ <=> 5-Dehydroepisterol + 2 Ferricytochrome b5 + 2 H2O (R07491, EC 1.14.19.20). Catalysed by Delta7-sterol 5-desaturase: DFA_02096.
16. 5-Dehydroepisterol <=> Ergosta-5,7,22,24(28)-tetraen-3beta-ol. Reaction R07506. No gene is listed for this step.
17. Ergosta-5,7,22,24(28)-tetraen-3beta-ol <=> Ergosterol. Reaction R05641. No gene is listed for this step.
18. Ergosterol <=> Vitamin D2. Ergosterol + hn <=> Vitamin D2 (R03677). Non-enzymatic.

N-glycan precursor biosynthesis (module M00055, partly present)
1. Dolichyl phosphate <=> N-Acetyl-D-glucosaminyldiphosphodolichol. Reaction R05969. No gene is listed for this step.
2. N-Acetyl-D-glucosaminyldiphosphodolichol <=> N,N'-Chitobiosyldiphosphodolichol. UDP-N-acetyl-D-glucosamine + N-Acetyl-D-glucosaminyldiphosphodolichol <=> UDP + N,N'-Chitobiosyldiphosphodolichol (R05970, EC 2.4.1.141). Catalysed by beta-1,4-N-acetylglucosaminyltransferase: ugt1 (DFA_03817).
3. N,N'-Chitobiosyldiphosphodolichol <=> (GlcNAc)2 (Man)1 (PP-Dol)1. GDP-D-mannose + N,N'-Chitobiosyldiphosphodolichol <=> GDP + G00003 (R05972, EC 2.4.1.142). Catalysed by beta-1,4-mannosyltransferase: alg1 (DFA_00740).
4. (GlcNAc)2 (Man)1 (PP-Dol)1 <=> (GlcNAc)2 (Man)2 (PP-Dol)1. GDP-D-mannose + G00003 <=> GDP + G00004 (R05973, EC 2.4.1.132). Catalysed by alpha-1,3/alpha-1,6-mannosyltransferase: alg2 (DFA_05987).
5. (GlcNAc)2 (Man)2 (PP-Dol)1 <=> (GlcNAc)2 (Man)3 (PP-Dol)1. GDP-D-mannose + G00004 <=> GDP + G00005 (R06238, EC 2.4.1.257). Catalysed by alpha-1,3/alpha-1,6-mannosyltransferase: alg2.
6. (GlcNAc)2 (Man)3 (PP-Dol)1 <=> (GlcNAc)2 (Man)4 (PP-Dol)1. G00005 + GDP-D-mannose <=> G10526 + GDP (R06127, EC 2.4.1.131). Catalysed by alpha-1,2-mannosyltransferase: alg11 (DFA_11738).
7. (GlcNAc)2 (Man)4 (PP-Dol)1 <=> (GlcNAc)2 (Man)5 (PP-Dol)1. G10526 + GDP-D-mannose <=> G00006 + GDP (R06128, EC 2.4.1.131). Catalysed by alpha-1,2-mannosyltransferase: alg11.
8. (GlcNAc)2 (Man)5 (PP-Dol)1 <=> (GlcNAc)2 (Man)6 (PP-Dol)1. Dolichyl phosphate D-mannose + G00006 <=> Dolichyl phosphate + G10595 (R06258, EC 2.4.1.258). Catalysed by alpha-1,3-mannosyltransferase: alg3 (DFA_10860).
9. (GlcNAc)2 (Man)6 (PP-Dol)1 <=> (GlcNAc)2 (Man)7 (PP-Dol)1. Dolichyl phosphate D-mannose + G10595 <=> Dolichyl phosphate + G10596 (R06259, EC 2.4.1.259). Catalysed by alpha-1,2-mannosyltransferase: alg9 (DFA_11809).
10. (GlcNAc)2 (Man)7 (PP-Dol)1 <=> (GlcNAc)2 (Man)8 (PP-Dol)1. Dolichyl phosphate D-mannose + G10596 <=> Dolichyl phosphate + G10597 (R06260, EC 2.4.1.260). Catalysed by alpha-1,6-mannosyltransferase: alg12 (DFA_08503).
11. (GlcNAc)2 (Man)8 (PP-Dol)1 <=> (GlcNAc)2 (Man)9 (PP-Dol)1. Dolichyl phosphate D-mannose + G10597 <=> Dolichyl phosphate + G00007 (R06261, EC 2.4.1.261). Catalysed by alpha-1,2-mannosyltransferase: alg9.
12. From the substrate of step 1: Dolichyl phosphate <=> Dolichyl beta-D-glucosyl phosphate. Reaction R01005. No gene is listed for this step.
13. Dolichyl beta-D-glucosyl phosphate + (GlcNAc)2 (Man)9 (PP-Dol)1 <=> (Glc)1 (GlcNAc)2 (Man)9 (PP-Dol)1. Reaction R06262. No gene is listed for this step.
14. (Glc)1 (GlcNAc)2 (Man)9 (PP-Dol)1 <=> (Glc)2 (GlcNAc)2 (Man)9 (PP-Dol)1. Reaction R06263. No gene is listed for this step.
15. (Glc)2 (GlcNAc)2 (Man)9 (PP-Dol)1 <=> (Glc)3 (GlcNAc)2 (Man)9 (PP-Dol)1. Reaction R06264. No gene is listed for this step.

Cholesterol biosynthesis, FPP => cholesterol (module M00101, partly present)
1. trans,trans-Farnesyl diphosphate <=> Presqualene diphosphate. Reaction R00702 (fdfT), as in step 1 of module M00102.
2. Presqualene diphosphate <=> Squalene. Reaction R02872 (fdfT), as in step 2 of module M00102.
3. Squalene <=> (S)-2,3-Epoxysqualene. Reaction R02874 (sqle), as in step 3 of module M00102.
4. (S)-2,3-Epoxysqualene <=> Lanosterol. Reaction R03199. No gene is listed for this step.
5. Lanosterol <=> 4,4-Dimethyl-5alpha-cholesta-8,14,24-trien-3beta-ol. Reaction R05640 (CYP51), as in step 5 of module M00102.
6. 4,4-Dimethyl-5alpha-cholesta-8,14,24-trien-3beta-ol <=> 14-Demethyllanosterol. Reaction R05639. No gene is listed for this step.
7. 14-Demethyllanosterol <=> 4alpha-Methylzymosterol-4-carboxylate. Reaction R07509 (DFA_04635), as in step 7 of module M00102.
8. 4alpha-Methylzymosterol-4-carboxylate <=> 3-Keto-4-methylzymosterol. Reaction R07494 (DFA_04893), as in step 8 of module M00102.
9. 3-Keto-4-methylzymosterol <=> 4alpha-Methylzymosterol. Reaction R07495. No gene is listed for this step.
10. 4alpha-Methylzymosterol <=> 4alpha-Carboxy-5alpha-cholesta-8,24-dien-3beta-ol. Reaction R12403 (DFA_04635), as in step 10 of module M00102.
11. 4alpha-Carboxy-5alpha-cholesta-8,24-dien-3beta-ol <=> Zymosterone. Reaction R12404 (DFA_04893), as in step 11 of module M00102.
12. Zymosterone <=> Zymosterol. Reaction R12405. No gene is listed for this step.
13. Zymosterol <=> 5alpha-Cholest-8-en-3beta-ol. Reaction R07498. No gene is listed for this step.
14. 5alpha-Cholest-8-en-3beta-ol <=> Lathosterol. Lathosterol <=> 5alpha-Cholest-8-en-3beta-ol (R03353, EC 5.3.3.5). Catalysed by cholestenol Delta-isomerase: ebp (DFA_02477).
15. Lathosterol <=> 7-Dehydrocholesterol. Lathosterol + 2 Ferrocytochrome b5 + Oxygen + 2 H+ <=> 7-Dehydrocholesterol + 2 Ferricytochrome b5 + 2 H2O (R07215, EC 1.14.19.20). Catalysed by Delta7-sterol 5-desaturase: DFA_02096.
16. 7-Dehydrocholesterol <=> Cholesterol. Reaction R01451 or R01456. No gene is listed for this step.

De novo purine biosynthesis, PRPP + glutamine => IMP (module M00048, partly present)
1. 5-Phospho-alpha-D-ribose 1-diphosphate + L-Glutamine <=> 5-Phosphoribosylamine. Reaction R01072. No gene is listed for this step.
2. 5-Phosphoribosylamine <=> 5'-Phosphoribosylglycinamide. ATP + 5-Phosphoribosylamine + Glycine <=> ADP + Orthophosphate + 5'-Phosphoribosylglycinamide (R04144, EC 6.3.4.13). Catalysed by phosphoribosylamine--glycine ligase / phosphoribosylformylglycinamidine cyclo-ligase: purD (DFA_05064).
3. 5'-Phosphoribosylglycinamide <=> 5'-Phosphoribosyl-N-formylglycinamide. 10-Formyltetrahydrofolate + 5'-Phosphoribosylglycinamide <=> Tetrahydrofolate + 5'-Phosphoribosyl-N-formylglycinamide (R04325, EC 2.1.2.2). Catalysed by phosphoribosylglycinamide formyltransferase: purN (DFA_02246).
4. 5'-Phosphoribosyl-N-formylglycinamide <=> 2-(Formamido)-N1-(5'-phosphoribosyl)acetamidine. ATP + 5'-Phosphoribosyl-N-formylglycinamide + L-Glutamine + H2O <=> ADP + Orthophosphate + 2-(Formamido)-N1-(5'-phosphoribosyl)acetamidine + L-Glutamate (R04463, EC 6.3.5.3). Catalysed by phosphoribosylformylglycinamidine synthase: purL (DFA_09887).
5. 2-(Formamido)-N1-(5'-phosphoribosyl)acetamidine <=> Aminoimidazole ribotide. ATP + 2-(Formamido)-N1-(5'-phosphoribosyl)acetamidine <=> ADP + Orthophosphate + Aminoimidazole ribotide (R04208, EC 6.3.3.1). Catalysed by phosphoribosylamine--glycine ligase / phosphoribosylformylglycinamidine cyclo-ligase: purD.
6. Aminoimidazole ribotide <=> 5-Carboxyamino-1-(5-phospho-D-ribosyl)imidazole. Reaction R07404. No gene is listed for this step.
7. 5-Carboxyamino-1-(5-phospho-D-ribosyl)imidazole <=> 1-(5-Phospho-D-ribosyl)-5-amino-4-imidazolecarboxylate. Reaction R07405. No gene is listed for this step.
* Alternative to steps 6-7: Aminoimidazole ribotide <=> 1-(5-Phospho-D-ribosyl)-5-amino-4-imidazolecarboxylate. 1-(5-Phospho-D-ribosyl)-5-amino-4-imidazolecarboxylate <=> Aminoimidazole ribotide + CO2 (R04209, EC 4.1.1.21). Catalysed by phosphoribosylaminoimidazole carboxylase / phosphoribosylaminoimidazole-succinocarboxamide synthase: purC/E (DFA_08571).
8. 1-(5-Phospho-D-ribosyl)-5-amino-4-imidazolecarboxylate <=> 1-(5'-Phosphoribosyl)-5-amino-4-(N-succinocarboxamide)-imidazole. ATP + 1-(5-Phospho-D-ribosyl)-5-amino-4-imidazolecarboxylate + L-Aspartate <=> ADP + Orthophosphate + 1-(5'-Phosphoribosyl)-5-amino-4-(N-succinocarboxamide)-imidazole (R04591, EC 6.3.2.6). Catalysed by phosphoribosylaminoimidazole carboxylase / phosphoribosylaminoimidazole-succinocarboxamide synthase: purC/E.
9. 1-(5'-Phosphoribosyl)-5-amino-4-(N-succinocarboxamide)-imidazole <=> 1-(5'-Phosphoribosyl)-5-amino-4-imidazolecarboxamide. 1-(5'-Phosphoribosyl)-5-amino-4-(N-succinocarboxamide)-imidazole <=> Fumarate + 1-(5'-Phosphoribosyl)-5-amino-4-imidazolecarboxamide (R04559, EC 4.3.2.2). Catalysed by adenylosuccinate lyase: purB.
10. 1-(5'-Phosphoribosyl)-5-amino-4-imidazolecarboxamide <=> 1-(5'-Phosphoribosyl)-5-formamido-4-imidazolecarboxamide. 10-Formyltetrahydrofolate + 1-(5'-Phosphoribosyl)-5-amino-4-imidazolecarboxamide <=> Tetrahydrofolate + 1-(5'-Phosphoribosyl)-5-formamido-4-imidazolecarboxamide (R04560, EC 2.1.2.3). Catalysed by phosphoribosylaminoimidazolecarboxamide formyltransferase / IMP cyclohydrolase: purH (DFA_05080).
11. 1-(5'-Phosphoribosyl)-5-formamido-4-imidazolecarboxamide <=> IMP. IMP + H2O <=> 1-(5'-Phosphoribosyl)-5-formamido-4-imidazolecarboxamide (R01127, EC 3.5.4.10). Catalysed by phosphoribosylaminoimidazolecarboxamide formyltransferase / IMP cyclohydrolase: purH.

Lysine degradation, lysine => saccharopine => acetoacetyl-CoA (module M00032, partly present)
1. L-Lysine <=> N6-(L-1,3-Dicarboxypropyl)-L-lysine. N6-(L-1,3-Dicarboxypropyl)-L-lysine + NADP+ + H2O <=> L-Lysine + 2-Oxoglutarate + NADPH + H+ (R00716, EC 1.5.1.8). Catalysed by alpha-aminoadipic semialdehyde synthase: aass (DFA_03752).
2. N6-(L-1,3-Dicarboxypropyl)-L-lysine <=> L-2-Aminoadipate 6-semialdehyde. N6-(L-1,3-Dicarboxypropyl)-L-lysine + NAD+ + H2O <=> L-Glutamate + L-2-Aminoadipate 6-semialdehyde + NADH + H+ (R02313, EC 1.5.1.9). Catalysed by alpha-aminoadipic semialdehyde synthase: aass.
3. L-2-Aminoadipate 6-semialdehyde <=> L-2-Aminoadipate. L-2-Aminoadipate 6-semialdehyde + NAD+ + H2O <=> L-2-Aminoadipate + NADH + H+ (R03102, EC 1.2.1.31). Catalysed by aldehyde dehydrogenase family 7 member A1: DFA_02437. Alternatively: L-2-Aminoadipate 6-semialdehyde + NADP+ + H2O <=> L-2-Aminoadipate + NADPH + H+ (R03103, EC 1.2.1.31). Catalysed by aldehyde dehydrogenase family 7 member A1: DFA_02437.
4. L-2-Aminoadipate <=> 2-Oxoadipate. L-2-Aminoadipate + 2-Oxoglutarate <=> 2-Oxoadipate + L-Glutamate (R01939, EC 2.6.1.39). Catalysed by kynurenine/2-aminoadipate aminotransferase: DFA_03567.
5. 2-Oxoadipate + Enzyme N6-(lipoyl)lysine => [Dihydrolipoyllysine-residue succinyltransferase] S-glutaryldihydrolipoyllysine. 2-Oxoadipate + Enzyme N6-(lipoyl)lysine <=> [Dihydrolipoyllysine-residue succinyltransferase] S-glutaryldihydrolipoyllysine + CO2 (R01940, EC 1.2.4.-). Catalysed by 2-oxoadipate dehydrogenase E1 component: odhA (DFA_02482). Alternatively: 2-Oxoadipate + Thiamin diphosphate <=> 4-Carboxy-1-hydroxybutyryl-ThPP + CO2 (R13166, EC 1.2.4.-). Catalysed by 2-oxoadipate dehydrogenase E1 component: odhA. Then: 4-Carboxy-1-hydroxybutyryl-ThPP + Enzyme N6-(lipoyl)lysine <=> [Dihydrolipoyllysine-residue succinyltransferase] S-glutaryldihydrolipoyllysine + Thiamin diphosphate (R13167, EC 1.2.4.-). Catalysed by 2-oxoadipate dehydrogenase E1 component: odhA.
6. [Dihydrolipoyllysine-residue succinyltransferase] S-glutaryldihydrolipoyllysine => Glutaryl-CoA. Glutaryl-CoA + Enzyme N6-(dihydrolipoyl)lysine <=> CoA + [Dihydrolipoyllysine-residue succinyltransferase] S-glutaryldihydrolipoyllysine (R02571, EC 2.3.1.61). Catalysed by 2-oxoglutarate dehydrogenase E2 component (dihydrolipoamide succinyltransferase): odhB.
* Alternative to steps 5-6: 2-Oxoadipate <=> Glutaryl-CoA. 2-Oxoadipate + CoA + NAD+ <=> Glutaryl-CoA + CO2 + NADH + H+ (R01933, EC 1.2.1.-). Catalysed by dihydrolipoyl dehydrogenase: lpd, DFA_06299; 2-oxoglutarate dehydrogenase E2 component (dihydrolipoamide succinyltransferase): odhB; 2-oxoadipate dehydrogenase E1 component: odhA.
7. New starting compound: Enzyme N6-(dihydrolipoyl)lysine <=> Enzyme N6-(lipoyl)lysine. Reaction R07618 (lpd, DFA_06299), as in step 6 of module M00009.
8. From the product of step 6: Glutaryl-CoA <=> Crotonoyl-CoA. Glutaryl-CoA + Electron-transferring flavoprotein <=> Crotonoyl-CoA + Reduced electron-transferring flavoprotein + CO2 (R02488, EC 1.3.8.6). Catalysed by glutaryl-CoA dehydrogenase: gcdh (DFA_09112).
9. Crotonoyl-CoA <=> (S)-3-Hydroxybutanoyl-CoA. (S)-3-Hydroxybutanoyl-CoA <=> Crotonoyl-CoA + H2O (R03026, EC 4.2.1.17). Catalysed by enoyl-CoA hydratase: echs1 (DFA_05297), DFA_08632.
10. (S)-3-Hydroxybutanoyl-CoA <=> Acetoacetyl-CoA. Reaction R01975. No gene is listed for this step.

Leucine degradation, leucine => acetoacetate + acetyl-CoA (module M00036, partly present)
1. L-Leucine <=> 4-Methyl-2-oxopentanoate. L-Leucine + 2-Oxoglutarate <=> 4-Methyl-2-oxopentanoate + L-Glutamate (R01090, EC 2.6.1.42). Catalysed by branched-chain amino acid aminotransferase: bcaA (DFA_00591).
2. 4-Methyl-2-oxopentanoate + Enzyme N6-(lipoyl)lysine => [Dihydrolipoyllysine-residue (2-methylpropanoyl)transferase] S-(3-methylbutanoyl)dihydrolipoyllysine. 4-Methyl-2-oxopentanoate + Thiamin diphosphate <=> 3-Methyl-1-hydroxybutyl-ThPP + CO2 (R07601, EC 1.2.4.4). Catalysed by 2-oxoisovalerate dehydrogenase E1 component subunit alpha: bkdA (DFA_07500); 2-oxoisovalerate dehydrogenase E1 component subunit beta: bkdB (DFA_02206). Then: 3-Methyl-1-hydroxybutyl-ThPP + Enzyme N6-(lipoyl)lysine <=> [Dihydrolipoyllysine-residue (2-methylpropanoyl)transferase] S-(3-methylbutanoyl)dihydrolipoyllysine + Thiamin diphosphate (R07602, EC 1.2.4.4). Catalysed by 2-oxoisovalerate dehydrogenase E1 component subunit alpha: bkdA; 2-oxoisovalerate dehydrogenase E1 component subunit beta: bkdB.
3. [Dihydrolipoyllysine-residue (2-methylpropanoyl)transferase] S-(3-methylbutanoyl)dihydrolipoyllysine <=> 3-Methylbutanoyl-CoA + Enzyme N6-(dihydrolipoyl)lysine. 3-Methylbutanoyl-CoA + Enzyme N6-(dihydrolipoyl)lysine <=> CoA + [Dihydrolipoyllysine-residue (2-methylpropanoyl)transferase] S-(3-methylbutanoyl)dihydrolipoyllysine (R04097, EC 2.3.1.168). Catalysed by 2-oxoisovalerate dehydrogenase E2 component (dihydrolipoyl transacylase): bkdC (DFA_02597).
4. Enzyme N6-(dihydrolipoyl)lysine <=> Enzyme N6-(lipoyl)lysine. Reaction R07618 (lpd, DFA_06299), as in step 6 of module M00009.
5. From the product of step 3: 3-Methylbutanoyl-CoA <=> 3-Methylcrotonyl-CoA. 3-Methylbutanoyl-CoA + FAD <=> 3-Methylcrotonyl-CoA + FADH2 (R04095, EC 1.3.8.4). Catalysed by isovaleryl-CoA dehydrogenase: ivdA (DFA_01351).
6. 3-Methylcrotonyl-CoA <=> 3-Methylglutaconyl-CoA. ATP + 3-Methylcrotonyl-CoA + HCO3- <=> ADP + Orthophosphate + 3-Methylglutaconyl-CoA (R04138, EC 6.4.1.4). Catalysed by 3-methylcrotonyl-CoA carboxylase alpha subunit: mccA (DFA_08600).
7. 3-Methylglutaconyl-CoA <=> (S)-3-Hydroxy-3-methylglutaryl-CoA. (S)-3-Hydroxy-3-methylglutaryl-CoA <=> 3-Methylglutaconyl-CoA + H2O (R02085, EC 4.2.1.18). Catalysed by methylglutaconyl-CoA hydratase: auh (DFA_11904).
8. (S)-3-Hydroxy-3-methylglutaryl-CoA <=> Acetoacetate. (S)-3-Hydroxy-3-methylglutaryl-CoA <=> Acetyl-CoA + Acetoacetate (R01360, EC 4.1.3.4). Catalysed by hydroxymethylglutaryl-CoA lyase: hmgL (DFA_08933).

Deoxyribonucleotide biosynthesis, ADP/GDP/CDP/UDP => dATP/dGTP/dCTP/dUTP (module M00053, partly present)
1. ADP <=> dADP. dADP + Thioredoxin disulfide + H2O <=> Thioredoxin + ADP (R02017, EC 1.17.4.1). Catalysed by ribonucleoside-diphosphate reductase subunit M1: rnrA (DFA_05803).
2. dADP <=> dATP. ATP + dADP <=> ADP + dATP (R01137, EC 2.7.4.6). Catalysed by nucleoside-diphosphate kinase: ndkC-2.
3. New starting compound: GDP <=> dGDP. dGDP + Thioredoxin disulfide + H2O <=> GDP + Thioredoxin (R02019, EC 1.17.4.1). Catalysed by ribonucleoside-diphosphate reductase subunit M1: rnrA.
4. dGDP <=> dGTP. ATP + dGDP <=> ADP + dGTP (R01857, EC 2.7.4.6). Catalysed by nucleoside-diphosphate kinase: ndkC-2.
5. New starting compound: CDP <=> dCDP. dCDP + Thioredoxin disulfide + H2O <=> Thioredoxin + CDP (R02024, EC 1.17.4.1). Catalysed by ribonucleoside-diphosphate reductase subunit M1: rnrA.
6. dCDP <=> dCTP. ATP + dCDP <=> ADP + dCTP (R02326, EC 2.7.4.6). Catalysed by nucleoside-diphosphate kinase: ndkC-2.
7. New starting compound: UDP <=> dUDP. dUDP + Thioredoxin disulfide + H2O <=> Thioredoxin + UDP (R02018, EC 1.17.4.1). Catalysed by ribonucleoside-diphosphate reductase subunit M1: rnrA.
8. dUDP <=> dUTP. ATP + dUDP <=> ADP + dUTP (R02331, EC 2.7.4.6). Catalysed by nucleoside-diphosphate kinase: ndkC-2.

Methionine biosynthesis, aspartate => homoserine => methionine (module M00017, partly present)
1. L-Aspartate <=> 4-Phospho-L-aspartate. Reaction R00480 (DFA_07277), as in step 1 of module M00018.
2. 4-Phospho-L-aspartate <=> L-Aspartate 4-semialdehyde. Reaction R02291 (DFA_02700), as in step 2 of module M00018.
3. L-Aspartate 4-semialdehyde <=> L-Homoserine. Reaction R01773 (DFA_07277), as in step 3 of module M00018. Alternatively: Reaction R01775 (DFA_07277), as in step 3 of module M00018.
4. L-Homoserine <=> O-Succinyl-L-homoserine. Reaction R01777. No gene is listed for this step.
5. O-Succinyl-L-homoserine <=> L-Cystathionine. Reaction R03260. No gene is listed for this step.
6. From the product of step 3: L-Homoserine <=> O-Phospho-L-homoserine. Reaction R01771 (DFA_03127), as in step 4 of module M00018.
7. O-Phospho-L-homoserine <=> L-Cystathionine. Reaction R13363. No gene is listed for this step.
8. L-Cystathionine <=> L-Homocysteine. L-Cystathionine + H2O <=> L-Homocysteine + Ammonia + Pyruvate (R01286, EC 4.4.1.13). Catalysed by kynurenine---oxoglutarate transaminase / cysteine-S-conjugate beta-lyase / glutamine---phenylpyruvate transaminase: ccbl (DFA_11928).
9. L-Homocysteine <=> L-Methionine. 5-Methyltetrahydrofolate + L-Homocysteine <=> Tetrahydrofolate + L-Methionine (R00946, EC 2.1.1.13). Catalysed by 5-methyltetrahydrofolate--homocysteine methyltransferase: mtr (DFA_07271). Alternatively: 5-Methyltetrahydropteroyltri-L-glutamate + L-Homocysteine <=> Tetrahydropteroyltri-L-glutamate + L-Methionine (R04405, EC 2.1.1.14). Catalysed by 5-methyltetrahydropteroyltriglutamate--homocysteine methyltransferase: DFA_05948.

Adenine ribonucleotide degradation, AMP => Urate (module M00958, partly present)
1. AMP <=> IMP. AMP + H2O <=> IMP + Ammonia (R00181, EC 3.5.4.6). Catalysed by AMP deaminase: amdA (DFA_01328).
2. IMP <=> Inosine. IMP + H2O <=> Inosine + Orthophosphate (R01126, EC 3.1.3.5). Catalysed by 5'-nucleotidase: DFA_04056.
3. From the substrate of step 1: AMP <=> Adenosine. AMP + H2O <=> Adenosine + Orthophosphate (R00183, EC 3.1.3.5). Catalysed by 5'-nucleotidase: DFA_04056.
4. Adenosine <=> Inosine. Adenosine + H2O <=> Inosine + Ammonia (R01560, EC 3.5.4.4). Catalysed by adenosine deaminase: ada (DFA_06790); adenosine deaminase CECR1: DFA_04800.
5. Inosine <=> Hypoxanthine. Reaction R01863. No gene is listed for this step.
6. Hypoxanthine <=> Xanthine. Hypoxanthine + NAD+ + H2O <=> Xanthine + NADH + H+ (R01768, EC 1.17.1.4). Catalysed by xanthine dehydrogenase/oxidase: xdh (DFA_00340). Alternatively: Hypoxanthine + Oxygen + H2O <=> Xanthine + Hydrogen peroxide (R01769, EC 1.17.3.2). Catalysed by xanthine dehydrogenase/oxidase: xdh.
7. Xanthine <=> Urate. Xanthine + NAD+ + H2O <=> Urate + NADH + H+ (R02103, EC 1.17.1.4). Catalysed by xanthine dehydrogenase/oxidase: xdh. Alternatively: Xanthine + H2O + Oxygen <=> Urate + Hydrogen peroxide (R02107, EC 1.17.3.2). Catalysed by xanthine dehydrogenase/oxidase: xdh.

Methionine salvage pathway (module M00034, partly present)
1. L-Methionine <=> S-Adenosyl-L-methionine. Orthophosphate + Diphosphate + S-Adenosyl-L-methionine <=> ATP + L-Methionine + H2O (R00177, EC 2.5.1.6). Catalysed by S-adenosylmethionine synthetase: metK (DFA_04758), DFA_05230.
2. S-Adenosyl-L-methionine <=> S-Adenosylmethioninamine. S-Adenosyl-L-methionine + H+ <=> S-Adenosylmethioninamine + CO2 (R00178, EC 4.1.1.50). Catalysed by S-adenosylmethionine decarboxylase: amd1 (DFA_02484).
3. S-Adenosylmethioninamine <=> 5'-Methylthioadenosine. S-Adenosylmethioninamine + Putrescine <=> 5'-Methylthioadenosine + Spermidine (R01920, EC 2.5.1.16). Catalysed by spermidine synthase: spsA (DFA_09781).
4. 5'-Methylthioadenosine <=> 5-Methylthio-D-ribose. Reaction R01401. No gene is listed for this step.
5. 5-Methylthio-D-ribose <=> S-Methyl-5-thio-D-ribose 1-phosphate. Reaction R04143. No gene is listed for this step.
6. S-Methyl-5-thio-D-ribose 1-phosphate <=> S-Methyl-5-thio-D-ribulose 1-phosphate. Reaction R04420. No gene is listed for this step.
7. S-Methyl-5-thio-D-ribulose 1-phosphate <=> 2,3-Diketo-5-methylthiopentyl-1-phosphate. S-Methyl-5-thio-D-ribulose 1-phosphate <=> 2,3-Diketo-5-methylthiopentyl-1-phosphate + H2O (R07392, EC 4.2.1.109). Catalysed by methylthioribulose-1-phosphate dehydratase: DFA_06604.
8. 2,3-Diketo-5-methylthiopentyl-1-phosphate <=> 2-Hydroxy-3-keto-5-methylthiopentenyl-1-phosphate. Reaction R07393. No gene is listed for this step.
9. 2-Hydroxy-3-keto-5-methylthiopentenyl-1-phosphate <=> 1,2-Dihydroxy-5-(methylthio)pent-1-en-3-one. Reaction R07394. No gene is listed for this step.
* Alternative to steps 8-9: 2,3-Diketo-5-methylthiopentyl-1-phosphate <=> 1,2-Dihydroxy-5-(methylthio)pent-1-en-3-one. 2,3-Diketo-5-methylthiopentyl-1-phosphate + H2O <=> 1,2-Dihydroxy-5-(methylthio)pent-1-en-3-one + Orthophosphate (R07395, EC 3.1.3.77). Catalysed by enolase-phosphatase E1: DFA_07239.
10. 1,2-Dihydroxy-5-(methylthio)pent-1-en-3-one <=> 4-Methylthio-2-oxobutanoic acid. 1,2-Dihydroxy-5-(methylthio)pent-1-en-3-one + Oxygen <=> 4-Methylthio-2-oxobutanoic acid + Formate (R07364, EC 1.13.11.54). Catalysed by 1,2-dihydroxy-3-keto-5-methylthiopentene dioxygenase: adi1 (DFA_11400).
11. 4-Methylthio-2-oxobutanoic acid <=> L-Methionine. 4-Methylthio-2-oxobutanoic acid + L-Glutamate <=> L-Methionine + 2-Oxoglutarate (R07396, EC 2.6.1.5). Catalysed by tyrosine aminotransferase: tat (DFA_00865).
